Cardiolipin Biosynthesis CL(18:4(6Z,9Z,12Z,15Z)/18:2(9Z,12Z)/22:5(4Z,7Z,10Z,13Z,16Z)/18:4(6Z,9Z,12Z,15Z)) (SMP0660570)

Organism: Rattus norvegicus
Category: Metabolite Pathway / Metabolic

Description:
Cardiolipin (CL) is an important component of the inner mitochondrial membrane where it constitutes about 20% of the total lipid composition. It is essential for the optimal function of numerous enzymes that are involved in mitochondrial energy metabolism (Wikipedia). Cardiolipin biosynthesis occurs mainly in the mitochondria, but there also exists an alternative synthesis route for CDP-diacylglycerol that takes place in the endoplasmic reticulum. This second route may supplement this pathway. All membrane-localized enzymes are coloured dark green in the image. First, dihydroxyacetone phosphate (or glycerone phosphate) from glycolysis is used by the cytosolic enzyme glycerol-3-phosphate dehydrogenase [NAD(+)] to synthesize sn-glycerol 3-phosphate. Second, the mitochondrial outer membrane enzyme glycerol-3-phosphate acyltransferase esterifies an acyl-group to the sn-1 position of sn-glycerol 3-phosphate to form 1-acyl-sn-glycerol 3-phosphate (lysophosphatidic acid or LPA). Third, the enzyme 1-acyl-sn-glycerol-3-phosphate acyltransferase converts LPA into phosphatidic acid (PA or 1,2-diacyl-sn-glycerol 3-phosphate) by esterifying an acyl-group to the sn-2 position of the glycerol backbone. PA is then transferred to the inner mitochondrial membrane to continue cardiolipin synthesis. Fourth, magnesium-dependent phosphatidate cytidylyltransferase catalyzes the conversion of PA into CDP-diacylglycerol. Fifth, CDP-diacylglycerol--glycerol-3-phosphate 3-phosphatidyltransferase synthesizes phosphatidylglycerophosphate (PGP). Sixth, phosphatidylglycerophosphatase and protein-tyrosine phosphatase dephosphorylates PGP to form phosphatidylglycerol (PG). Last, cardiolipin synthase catalyzes the synthesis of cardiolipin by transferring a phosphatidyl group from a second CDP-diacylglycerol to PG. It requires a divalent metal cation cofactor.

References:
PMID 15057822, PMID 22673903, PMID 15489334, PMID 15632090